Alanine and Aspartate Metabolism in Escherichia coli str. K-12 substr. MG1655
Subsystem of iJO1366_AC (Don86/mlardelli-zfin), a genome-scale metabolic model of Escherichia coli str. K-12 substr. MG1655. It holds 9 reactions and 12 genes.

- L-Alanine <-> D-Alanine in the cytosol. alanine racemase (EC 5.1.1.1), encoded by dadX or alr.
- D-Alanine + FAD + H2O -> FADH2 + Ammonium + Pyruvate in the cytosol. D-Amino acid dehydrogenase (EC 1.4.99.1), encoded by dadA.
- 2-Oxoglutarate + L-Alanine <-> L-Glutamate + Pyruvate in the cytosol. L-alanine transaminase (EC 2.6.1.2), encoded by alaA or alaC.
- 2-Oxoglutarate + L-Aspartate <-> L-Glutamate + Oxaloacetate in the cytosol. aspartate transaminase (EC 2.6.1.1), encoded by aspC.
- L-Asparagine + H2O -> L-Aspartate + Ammonium in the periplasm. L-asparaginase (EC 3.5.1.1), encoded by ansB.
- L-Asparagine + H2O -> L-Aspartate + Ammonium in the cytosol. L-asparaginase (EC 3.5.1.1), encoded by ansA or iaaA.
- L-Aspartate + ATP + L-Glutamine + H2O -> AMP + L-Asparagine + L-Glutamate + H+ + Diphosphate in the cytosol. asparagine synthase (glutamine-hydrolysing) (EC 6.3.5.4), encoded by asnB.
- L-Aspartate + ATP + Ammonium -> AMP + L-Asparagine + H+ + Diphosphate in the cytosol. asparagine synthetase (EC 6.3.1.1), encoded by asnA.
- L-Aspartate -> Fumarate + Ammonium in the cytosol. L-aspartase (EC 4.3.1.1), encoded by aspA.